Organism: Rattus norvegicus
Category: Metabolic

Description:
A triglyceride (TG, triacylglycerol, TAG, or triacylglyceride) is an ester derived from glycerol and three fatty acids. Triglycerides are the main constituents of body fat in humans and other animals, as well as vegetable fat. They are also present in the blood to enable the bidirectional transference of adipose fat and blood glucose from the liver, and are a major component of human skin oils (Wikipedia). De novo biosynthesis of triglycerides is also known as the phosphatidic acid pathway, and it is mainly associated with the liver and adipose tissue. All membrane-localized enzymes are coloured dark green in the image. First, dihydroxyacetone phosphate (or glycerone phosphate) from glycolysis is used by the cytosolic enzyme glycerol-3-phosphate dehydrogenase [NAD(+)] to synthesize sn-glycerol 3-phosphate. Second, the mitochondrial outer membrane enzyme glycerol-3-phosphate acyltransferase esterifies an acyl-group to the sn-1 position of sn-glycerol 3-phosphate to form 1-acyl-sn-glycerol 3-phosphate (lysophosphatidic acid or LPA). The next three steps are localized to the endoplasmic reticulum membrane. The enzyme 1-acyl-sn-glycerol-3-phosphate acyltransferase converts LPA into phosphatidic acid (1,2-diacyl-sn-glycerol 3-phosphate) by esterifying an acyl-group to the sn-2 position of the glycerol backbone. Next, magnesium-dependent phosphatidate phosphatase catalyzes the conversion of phosphatidic acid into diacylglycerol. Last, the enzyme diacylglycerol O-acyltransferase synthesizes triacylglycerol from diacylglycerol and a fatty acyl-CoA.

Proteins:
Glycerol-3-phosphate dehydrogenase [NAD(+)] (Gpd1l, D3ZAP9); Glycerol-3-phosphate acyltransferase 2, mitochondrial (Gpat2, D3ZI76); 1-acylglycerol-3-phosphate O-acyltransferase 1; Lipin 2; Diacylglycerol O-acyltransferase 1 (Dgat1, Q9ERM3)

Metabolites:
Arachidonyl-CoA; Coenzyme A; DG(20:0/20:4(5Z,8Z,11Z,14Z)/0:0); Dihydroxyacetone phosphate; Eicosanoyl-CoA; Eicosatetraenoyl-CoA; Glycerol 3-phosphate; Hydrogen Ion; LPA(20:0/0:0); NAD; NADH; PA(20:0/20:4(5Z,8Z,11Z,14Z)); Phosphate; TG(20:0/20:4(5Z,8Z,11Z,14Z)/20:4(8Z,11Z,14Z,17Z)); Water

Steps:
1. NADH + Dihydroxyacetone phosphate + Hydrogen Ion => NAD + Glycerol 3-phosphate; catalysed by Glycerol-3-phosphate dehydrogenase [NAD(+)], cytoplasmic (Gpd1l)
2. Eicosanoyl-CoA + Glycerol 3-phosphate => Coenzyme A + LPA(20:0/0:0); catalysed by Glycerol-3-phosphate acyltransferase 2, mitochondrial (Gpat2)
3. Transport: LPA(20:0/0:0) [Mitochondrial Outer Membrane] => LPA(20:0/0:0) [Endoplasmic Reticulum Membrane]
4. LPA(20:0/0:0) + Arachidonyl-CoA => Coenzyme A + PA(20:0/20:4(5Z,8Z,11Z,14Z)); catalysed by 1-acylglycerol-3-phosphate O-acyltransferase 1
5. Water + PA(20:0/20:4(5Z,8Z,11Z,14Z)) => DG(20:0/20:4(5Z,8Z,11Z,14Z)/0:0) + Phosphate; catalysed by Lipin 2
6. DG(20:0/20:4(5Z,8Z,11Z,14Z)/0:0) + Eicosatetraenoyl-CoA => Coenzyme A + TG(20:0/20:4(5Z,8Z,11Z,14Z)/20:4(8Z,11Z,14Z,17Z)); catalysed by Diacylglycerol O-acyltransferase (Dgat1)

Linked pathways:
Glycolysis via Dihydroxyacetone phosphate

Pathway: De Novo Triacylglycerol Biosynthesis TG(20:0/20:4(5Z,8Z,11Z,14Z)/20:4(8Z,11Z,14Z,17Z)) (SMP0091532, PW092553)